Latilactobacillus_curvatus_ELA204093_testmultiplegenomes (TheMEMOLab/SalmonMicrobialGenomeAtlas_SMGA): Exchange/demand reaction
Organism: Latilactobacillus curvatus
100 reactions.
The model file names no subsystems; reactions are grouped by the subsystem or pathway that their identifiers have in BiGG, VMH, KEGG or MetaCyc, so a group may be only a fragment of its pathway.

1. DM_atp_c_
   ATP + H2O => ADP + Phosphate + H+  (cytosol)

Boundary reactions, extracellular space, both ways: 1,2-Diacyl-sn-glycerol (dioctadecanoyl, n-C18:0); 26dap_M; 4-Hydroxybenzoate; Acetate; N-Acetyl-D-glucosamine; Adenosine; S-Ribosyl-L-homocysteine; L-Alanine; Allantoin; S-Adenosyl-L-methionine; D Arabinose; L-Arabinose; Arbutin; L-Arginine; ARSENOBETAINE C5H11AsO2; L-Asparagine; L-Aspartate; Biotin; Calcium; Cob(I)alamin; Cadmium; Cellobiose; Choline; Choline sulfate; Chorismate; Chloride; CO2; Co2+; L-Carnitine; Cytosine; ctbt; Copper; L-Cysteine; Dodecanoate (n-C12:0); Iron (Fe3+); Folate; D-Fructose; Galactitol; D-Glucosamine; butb; D-Glucose; D-Gluconate; L-Glutamine; L-Glutamate; Glycine; Glycine betaine; Glycerol; glycys; H+; Hydrogen; H2O; Mercury charged 2; L-Histidine; L-Isoleucine; Potassium; L-Leucine; L-Lysine; Maltose; D-Mannose; Methanol; D-Methionine; L-Methionine; L-methionine-R-sulfoxide; L-Methionine Sulfoxide; Magnesium; Manganese; D-Mannitol; Sodium; Nicotinate; O2; Ornithine; Pb; L-Phenylalanine; Protoheme; Phosphate; Pimelate; pnto_R; L-Proline; Putrescine; Pyridoxal; D-Ribose; Riboflavin; Salicin; D-Sorbitol; L-Serine; Sulfate; Spermidine; Sucrose; Thiamin; L-Threonine; Trehalose; L-Tryptophan; Tetradecanoate (n-C14:0); L-Tyrosine; Uracil; L-Valine; Xanthine; Zinc.

Boundary reactions, cytosol, both ways: Biomass: total.